# Aminobenzoate degradation - Helicobacter pylori SNT49
KEGG pathway hen00627
Organism: Helicobacter pylori SNT49 (Prokaryotes > Bacteria > Campylobacterota > Helicobacter)
The steps and any description are KEGG's general ones. This genome's genes are matched to them by orthology.
Class: Metabolism > Xenobiotics biodegradation and metabolism

[Reactions]
* Phenol => 4-Hydroxybenzoate. 4-Hydroxybenzoate <=> Phenol + CO2 (R01238, EC 4.1.1.61). Catalysed by flavin prenyltransferase: HPSNT_07310.
* Benzamide => Benzoate. Benzamide + H2O <=> Benzoate + Ammonia (R05590, EC 3.5.1.4). Catalysed by amidase: amiE (HPSNT_01655).
